One subsystem of Path2Models BMID000000141860, a genome-scale metabolic model of Acidovorax avenae (strain ATCC 19860 / DSM 7227 / JCM 20985 / NCPPB 1011): 18 reactions and 23 genes.
The model assigns no subsystems; reactions are grouped by the KEGG pathway of their KEGG reaction, so a group may be only a fragment of its pathway. Arrows are two-way because the pipeline did not curate directions.

- diphosphate(3-) + AMP + phenylacetyl-CoA(4-) <=> CoA + ATP + phenylacetate in the intracellular. Phenylacetate:CoA ligase (EC 6.2.1.-, 6.2.1.30), encoded by ACAV_RS03385 [Acav_0697].
- H(+) + H2O + 2-phenylacetamide <=> H(+) + NH4(+) + phenylacetate in the intracellular. 2-phenylacetamide amidohydrolase (EC 3.5.1.4), encoded by ACAV_RS01185 [Acav_0242] or ACAV_RS12030 [Acav_2432].
- H2O + D-phenylalanine zwitterion + an oxidized electron acceptor <=> NH4(+) + keto-phenylpyruvate + AH2 in the intracellular. D-phenylalanine:acceptor oxidoreductase (deaminating) (EC 1.4.99.1), encoded by ACAV_RS00800 [Acav_0164] or ACAV_RS08695 [Acav_1759] or ACAV_RS13130 [Acav_2653] or ACAV_RS16005 [Acav_3230] or ACAV_RS21880 [Acav_4410].
- H2O + NAD(+) + L-phenylalanine <=> H(+) + NADH(2-) + NH4(+) + keto-phenylpyruvate in the intracellular. L-phenylalanine:NAD+ oxidoreductase (deaminating) (EC 1.4.1.20, 1.4.1.9), encoded by hisC [Acav_1002] or ACAV_RS07815 [Acav_1586] or ACAV_RS13760 [Acav_2776].
- H(+) + NADH(2-) + 3-coumarate + dioxygen <=> 2,3-dihydroxy-trans-cinnamate + H2O + NAD(+) in the intracellular. (2E)-3-(3-hydroxyphenyl)prop-2-enoate,NADH:oxygen oxidoreductase (2-hydroxylating) (EC 1.14.13.127), encoded by ACAV_RS08455 [Acav_1712].
- H(+) + NADH(2-) + dioxygen + (2E)-3-phenylprop-2-enoate <=> (2E)-3-(cis-5,6-dihydroxycyclohexa-1,3-dien-1-yl)prop-2-enoate + NAD(+) in the intracellular. trans-cinnamate,NADH:oxygen oxidoreductase (2,3-hydroxylating) (EC 1.14.12.19), encoded by ACAV_RS00965 [Acav_0198].
- H2O + NAD(+) + 3-(2,3-dihydroxyphenyl)propanoate <=> H(+) + NADH(2-) + 3-(3-hydroxyphenyl)propanoate + dioxygen in the intracellular. 3-(3-hydroxyphenyl)propanoate,NADH:oxygen oxidoreductase (2-hydroxylating) (EC 1.14.13.127), encoded by ACAV_RS08455 [Acav_1712].
- H(+) + NADH(2-) + 3-phenylpropionate + dioxygen <=> 3-(cis-5,6-dihydroxycyclohexa-1,3-dienyl)propanoate + NAD(+) in the intracellular. 3-phenylpropanoate,NADH:oxygen oxidoreductase (2,3-hydroxylating) (EC 1.14.12.19), encoded by ACAV_RS00965 [Acav_0198].
- H(+) + NADH(2-) + 3-oxoadipyl-CoA(5-) <=> 3-hydroxyadipyl-CoA + NAD(+) in the intracellular. (S)-3-hydroxyacyl-CoA:NAD+ oxidoreductase (EC 1.1.1.157, 1.1.1.35), encoded by ACAV_RS10905 [Acav_2209] or ACAV_RS20650 [Acav_4164].
- H2O + 2,3-didehydroadipoyl-CoA <=> 3-hydroxyadipyl-CoA in the intracellular. (3S)-3-hydroxyacyl-CoA hydro-lyase (EC 4.2.1.17), encoded by ACAV_RS04055 [Acav_0832].
- CO(2) + (2-hydroxyphenyl)acetate <=> keto-phenylpyruvate + dioxygen in the intracellular. Phenylpyruvate:oxygen oxidoreductase (hydroxylating,decarboxylating) (EC 1.13.11.27), encoded by hppD [Acav_4061].
- 5,6,7,8-tetrahydrobiopterin + dioxygen + L-phenylalanine <=> H2O + D-erythro-7,8-dihydrobiopterin + L-tyrosine zwitterion in the intracellular. L-Phenylalanine,tetrahydrobiopterin:oxygen oxidoreductase (4-hydroxylating) (EC 1.14.16.1), encoded by phhA [Acav_4063].
- dioxygen + L-phenylalanine <=> CO(2) + 2-phenylacetamide in the intracellular. L-Phenylalanine:oxygen 2-oxidoreductase (decarboxylating) (EC 1.11.1.21, 1.11.1.7), encoded by katG [Acav_2153].
- H2O + dioxygen + L-phenylalanine <=> NH4(+) + keto-phenylpyruvate + hydrogen peroxide in the intracellular. L-Phenylalanine:oxygen oxidoreductase (deaminating) (EC 1.4.3.2), encoded by hisC [Acav_1002] or ACAV_RS07815 [Acav_1586] or ACAV_RS13760 [Acav_2776].
- 2-oxoglutarate + L-phenylalanine <=> keto-phenylpyruvate + L-glutamate in the intracellular. L-Phenylalanine:2-oxoglutarate aminotransferase (EC 2.6.1.1, 2.6.1.24, 2.6.1.42, 2.6.1.5, 2.6.1.57, 2.6.1.58, 2.6.1.60, 2.6.1.7, 2.6.1.9), encoded by ACAV_RS13760 [Acav_2776] or hisC [Acav_1002] or ACAV_RS07815 [Acav_1586].
- pyruvate + L-phenylalanine <=> keto-phenylpyruvate + L-alanine zwitterion in the intracellular. L-phenylalanine:pyruvate aminotransferase (EC 2.6.1.58), encoded by hisC [Acav_1002] or ACAV_RS07815 [Acav_1586] or ACAV_RS13760 [Acav_2776].
- benzoate + glycine <=> N-benzoylglycine + H2O in the intracellular. N-Benzoylglycine amidohydrolase (EC 3.5.1.32), encoded by ACAV_RS03335 [Acav_0686] or ACAV_RS04325 [Acav_0887] or ACAV_RS14700 [Acav_2964].
- CoA + 3-oxoadipyl-CoA(5-) <=> acetyl-CoA(4-) + succinyl-CoA(5-) in the intracellular. Succinyl-CoA:acetyl-CoA C-acyltransferase (EC 2.3.1.-, 2.3.1.16, 2.3.1.174), encoded by ACAV_RS19840 [Acav_4000].

Subsystem: Phenylalanine metabolism